# Arginine and proline metabolism - Campylobacter fetus subsp. fetus 82-40
KEGG pathway cff00330
Organism: Campylobacter fetus subsp. fetus 82-40 (Prokaryotes > Bacteria > Campylobacterota > Campylobacter)
Projected from a reference pathway through KEGG orthologs, so not all of it need apply to this organism.
Class: Metabolism > Amino acid metabolism

[Proline biosynthesis, glutamate => proline (module M00015, complete in this genome)]
1. L-Glutamate => L-Glutamyl 5-phosphate. ATP + L-Glutamate <=> ADP + L-Glutamyl 5-phosphate (R00239, EC 2.7.2.11). Catalysed by glutamate 5-kinase: proB (CFF8240_1535).
2. L-Glutamyl 5-phosphate => L-Glutamate 5-semialdehyde. L-Glutamate 5-semialdehyde + Orthophosphate + NADP+ <=> L-Glutamyl 5-phosphate + NADPH + H+ (R03313, EC 1.2.1.41). Catalysed by glutamate-5-semialdehyde dehydrogenase: proA (CFF8240_0634).
3. L-Glutamate 5-semialdehyde <=> (S)-1-Pyrroline-5-carboxylate. L-Glutamate 5-semialdehyde <=> (S)-1-Pyrroline-5-carboxylate + H2O (R03314). Non-enzymatic.
4. (S)-1-Pyrroline-5-carboxylate <=> L-Proline. L-Proline + NADP+ <=> (S)-1-Pyrroline-5-carboxylate + NADPH + H+ (R01251, EC 1.5.1.2). Catalysed by pyrroline-5-carboxylate reductase: CFF8240_1569.

[Proline degradation, proline => glutamate (module M00970, complete in this genome)]
1. L-Proline => (S)-1-Pyrroline-5-carboxylate. L-Proline + Quinone <=> (S)-1-Pyrroline-5-carboxylate + Hydroquinone (R01253, EC 1.5.5.2). Catalysed by RHH-type transcriptional regulator, proline utilization regulon repressor / proline dehydrogenase / delta 1-pyrroline-5-carboxylate dehydrogenase: CFF8240_1241.
2. (S)-1-Pyrroline-5-carboxylate <=> L-Glutamate 5-semialdehyde. L-Glutamate 5-semialdehyde <=> (S)-1-Pyrroline-5-carboxylate + H2O (R03314). Non-enzymatic.
3. L-Glutamate 5-semialdehyde => L-Glutamate. L-Glutamate 5-semialdehyde + NADP+ + H2O <=> L-Glutamate + NADPH + H+ (R13148, EC 1.2.1.88). Catalysed by RHH-type transcriptional regulator, proline utilization regulon repressor / proline dehydrogenase / delta 1-pyrroline-5-carboxylate dehydrogenase: CFF8240_1241.

[Further reactions]
  L-Arginine => Agmatine. L-Arginine <=> Agmatine + CO2 (R00566, EC 4.1.1.19). Catalysed by arginine decarboxylase: speA (CFF8240_0895).
  (S)-1-Pyrroline-5-carboxylate <=> L-Proline. L-Proline + NAD+ <=> (S)-1-Pyrroline-5-carboxylate + NADH + H+ (R01248, EC 1.5.1.2). Catalysed by pyrroline-5-carboxylate reductase: CFF8240_1569.
  Agmatine => N-Carbamoylputrescine. Agmatine + H2O <=> N-Carbamoylputrescine + Ammonia (R01416, EC 3.5.3.12). Catalysed by agmatine deiminase: CFF8240_0531.
  N-Carbamoylputrescine => Putrescine. N-Carbamoylputrescine + H2O <=> Putrescine + CO2 + Ammonia (R01152, EC 3.5.1.53). Catalysed by N-carbamoylputrescine amidase: CFF8240_0533.
  Carboxyspermidine => Spermidine. Carboxyspermidine <=> Spermidine + CO2 (R09081, EC 4.1.1.96). Catalysed by carboxynorspermidine decarboxylase: nspC (CFF8240_0338).
  N1-[(S)-3-amino-3-carboxypropyl]agmatine => N1-(3-Aminopropyl)agmatine. N1-[(S)-3-amino-3-carboxypropyl]agmatine <=> N1-(3-Aminopropyl)agmatine + CO2 (R13284, EC 4.1.1.127). Catalysed by carboxyaminopropylagmatine decarboxylase: nspC.
  L-Glutamate 5-semialdehyde => L-Glutamate. L-Glutamate 5-semialdehyde + NAD+ + H2O <=> L-Glutamate + NADH + H+ (R00245, EC 1.2.1.88). Catalysed by RHH-type transcriptional regulator, proline utilization regulon repressor / proline dehydrogenase / delta 1-pyrroline-5-carboxylate dehydrogenase: CFF8240_1241.
  (S)-1-Pyrroline-5-carboxylate => L-Glutamate. (S)-1-Pyrroline-5-carboxylate + NAD+ + 2 H2O <=> L-Glutamate + NADH + H+ (R00707, EC 1.2.1.88). Catalysed by RHH-type transcriptional regulator, proline utilization regulon repressor / proline dehydrogenase / delta 1-pyrroline-5-carboxylate dehydrogenase: CFF8240_1241.
  L-1-Pyrroline-3-hydroxy-5-carboxylate => Hydroxyproline. Hydroxyproline + NAD+ <=> L-1-Pyrroline-3-hydroxy-5-carboxylate + NADH + H+ (R03291, EC 1.5.1.2). Catalysed by pyrroline-5-carboxylate reductase: CFF8240_1569.
  L-1-Pyrroline-3-hydroxy-5-carboxylate => Hydroxyproline. Hydroxyproline + NADP+ <=> L-1-Pyrroline-3-hydroxy-5-carboxylate + NADPH + H+ (R03293, EC 1.5.1.2). Catalysed by pyrroline-5-carboxylate reductase: CFF8240_1569.
  L-4-Hydroxyglutamate semialdehyde => L-erythro-4-Hydroxyglutamate. L-erythro-4-Hydroxyglutamate + NADH + H+ <=> L-4-Hydroxyglutamate semialdehyde + NAD+ + H2O (R05051, EC 1.2.1.88). Catalysed by RHH-type transcriptional regulator, proline utilization regulon repressor / proline dehydrogenase / delta 1-pyrroline-5-carboxylate dehydrogenase: CFF8240_1241.
  L-erythro-4-Hydroxyglutamate => (4R)-4-Hydroxy-2-oxoglutarate. L-erythro-4-Hydroxyglutamate + 2-Oxoglutarate <=> (4R)-4-Hydroxy-2-oxoglutarate + L-Glutamate (R05052, EC 2.6.1.1). Catalysed by aspartate aminotransferase: CFF8240_0897.
  L-erythro-4-Hydroxyglutamate => (4R)-4-Hydroxy-2-oxoglutarate. D-Aspartate + (4R)-4-Hydroxy-2-oxoglutarate <=> Oxaloacetate + L-erythro-4-Hydroxyglutamate (R05053, EC 2.6.1.21). Catalysed by D-alanine transaminase: CFF8240_0563.
  L-1-Pyrroline-3-hydroxy-5-carboxylate => L-erythro-4-Hydroxyglutamate. L-1-Pyrroline-3-hydroxy-5-carboxylate + NAD+ + 2 H2O <=> L-erythro-4-Hydroxyglutamate + NADH + H+ (R04444, EC 1.2.1.88). Catalysed by RHH-type transcriptional regulator, proline utilization regulon repressor / proline dehydrogenase / delta 1-pyrroline-5-carboxylate dehydrogenase: CFF8240_1241.
  L-1-Pyrroline-3-hydroxy-5-carboxylate => L-erythro-4-Hydroxyglutamate. L-1-Pyrroline-3-hydroxy-5-carboxylate + NADP+ + 2 H2O <=> L-erythro-4-Hydroxyglutamate + NADPH + H+ (R04445, EC 1.2.1.88). Catalysed by RHH-type transcriptional regulator, proline utilization regulon repressor / proline dehydrogenase / delta 1-pyrroline-5-carboxylate dehydrogenase: CFF8240_1241.
  Carboxynorspermidine => Norspermidine. Carboxynorspermidine <=> Norspermidine + CO2 (R09082, EC 4.1.1.96). Catalysed by carboxynorspermidine decarboxylase: nspC.

[Modules complete in this genome]
  Proline biosynthesis, glutamate => proline (M00015)
  Proline degradation, proline => glutamate (M00970)
